One subsystem of 1189613.3 (emmamglass/ProbioticsAndWomensHealth), a genome-scale metabolic model of Staphylococcus massiliensis CCUG 55927: 67 reactions and 53 genes.
The model file names no subsystems; reactions are grouped by the subsystem or pathway that their identifiers have in BiGG, VMH, KEGG or MetaCyc, so a group may be only a fragment of its pathway.
Identifiers like shu:SHYC_08415 are KEGG genes, often of other species, which seem to stand in for this genome's matching genes.

1. CARBPSYN-RXN, EC 6.3.5.5
   2 ATP + H2CO3 + H2O + L-Glutamine → 2 ADP + Phosphate + Carbamoylphosphate + L-Glutamate + 2 H+  (cytosol)
   Genes: haxi:HAALTHF_04080n or shu:SHYC_08415 or scap:AYP1020_0509

2. ASPCARBTRANS-RXN, EC 2.1.3.2
   L-Aspartate + Carbamoylphosphate → Phosphate + H+ + N-Carbamoyl-L-aspartate  (cytosol)
   Genes: scar:DWB96_08400

3. Dihydroorotase, EC 3.5.2.3
   N-Carbamoyl-L-aspartate + H+ ⇌ S-Dihydroorotate + H2O  (cytosol)
   Genes: spet:CEP67_00695

4. (S)-Dihydroorotate:Nad+ Oxidoreductase, EC 1.3.1.14, 1.3.3.2
   NAD + S-Dihydroorotate ⇌ Orotate + NADH + H+  (cytosol)
   Genes: sca:SCA_0819

5. OPRT, EC 2.4.2.10
   PPi + H+ + Orotidylic acid ⇌ PRPP + Orotate  (cytosol)
   Genes: sdo:SD1155_08190

6. UMP diphosphorylase, EC 2.4.2.9
   Uracil + PRPP → UMP + PPi + H+  (cytosol)
   Genes: sarl:SAP2_08380 or sfq:C7J90_07750

7. Rxnqt-4150, EC 3.1.3.5
   H2O + UMP → Uridine + Phosphate  (cytosol)
   Genes: nmk:CHR53_23625 or bxi:BK049_03570 or scap:AYP1020_2303 or bpum:BW16_03895 or asan:AWM72_03730 or cpip:CJF12_05395 or vpn:A21D_00711 or schr:DWB92_02280 or bih:BIP78_1623 or sdp:NCTC12225_02140

8. Uridine:Phosphate Alpha-D-Ribosyltransferase, EC 2.4.2.2, 2.4.2.3
   Phosphate + Uridine ⇌ Uracil + Ribose 1-phosphate  (cytosol)
   Genes: sff:FOB90_04345 or sscu:CEP64_02635

9. deoxyuridine:orthophosphate 2-deoxy-D-ribosyltransferase, EC 2.4.2.1, 2.4.2.23, 2.4.2.3
   Phosphate + Deoxyuridine ⇌ Uracil + deoxyribose-1-phosphate  (cytosol)
   Genes: sff:FOB90_04345 or sscu:CEP64_02635 or sau:SA1940

10. Thymidine:Phosphate Deoxy-Alpha-D-Ribosyltransferase, EC 2.4.2.2, 2.4.2.4
   Phosphate + Thymidine ⇌ deoxyribose-1-phosphate + Thymine  (cytosol)
   Genes: sff:FOB90_04345 or sscu:CEP64_02635

11. 5-Methylcytosine aminohydrolase, EC 3.5.4.1
   5-Methylcytosine + H2O + H+ ⇌ Thymine + NH3  (cytosol)
   Genes: sfa:Sfla_2548

12. Cytidine:orthophosphate alpha-D-ribosyltransferase, EC 2.4.2.2
   Cytosine + Ribose 1-phosphate → Phosphate + Cytidine  (cytosol)
   Genes: sff:FOB90_04345 or sscu:CEP64_02635

13. dCTP:cytidine 5'-phosphotransferase, EC 2.7.1.48
   dCTP + Cytidine ⇌ CMP + H+ + dCDP  (cytosol)
   Genes: seqo:SE1039_14380

14. Dcdp Phosphotransferase, EC 2.7.4.6
   dCDP + ATP ⇌ dCTP + ADP  (cytosol)
   Genes: sarl:SAP2_13730

15. dCTP nucleotidohydrolase, EC 3.6.1.12, 3.6.1.65, 3.6.1.9
   dCTP + H2O → PPi + 2 H+ + dCMP  (cytosol)
   Genes: acom:CEW83_07045

16. 5'-Nucleotidase (Dcmp), EC 3.1.3.-, 3.1.3.5
   dCMP + H2O → Deoxycytidine + Phosphate  (cytosol)
   Genes: nmk:CHR53_23625 or bxi:BK049_03570 or scap:AYP1020_2303 or bpum:BW16_03895 or asan:AWM72_03730 or cpip:CJF12_05395 or vpn:A21D_00711 or schr:DWB92_02280 or bih:BIP78_1623 or gpb:HDN1F_31970 or sdp:NCTC12225_02140

17. ATP:deoxycitidine 5'-phosphotransferase, EC 2.7.1.145, 2.7.1.74
   ATP + Deoxycytidine ⇌ ADP + H+ + dCMP  (cytosol)
   Genes: slg:SLGD_02327

18. Dcmp Aminohydrolase, EC 3.5.4.12
   H2O + H+ + dCMP ⇌ NH3 + dUMP  (cytosol)
   Genes: sarl:SAP2_12610

19. 5'-Nucleotidase (Dump), EC 3.1.3.5
   dUMP + H2O → Deoxyuridine + Phosphate  (cytosol)
   Genes: nmk:CHR53_23625 or bxi:BK049_03570 or scap:AYP1020_2303 or bpum:BW16_03895 or asan:AWM72_03730 or cpip:CJF12_05395 or vpn:A21D_00711 or schr:DWB92_02280 or bih:BIP78_1623 or gpb:HDN1F_31970 or sdp:NCTC12225_02140

20. Deoxycytidine aminohydrolase, EC 3.5.4.14, 3.5.4.5
   H2O + H+ + Deoxycytidine ⇌ NH3 + Deoxyuridine  (cytosol)
   Genes: scoh:BZ166_10535

21. ATP:deoxyuridine 5'-phosphotransferase, EC 2.7.1.21
   ATP + Deoxyuridine ⇌ ADP + H+ + dUMP  (cytosol)
   Genes: suh:SAMSHR1132_19420

22. ATP:dUMP phosphotransferase, EC 2.7.4.4, 2.7.4.9
   ATP + H+ + dUMP ⇌ ADP + dUDP  (cytosol)
   Genes: scap:AYP1020_2214 or sequ:Q426_00800

23. Dudp Phosphotransferase, EC 2.7.4.6
   dUDP + ATP ⇌ dUTP + ADP  (cytosol)
   Genes: sarl:SAP2_13730

24. Dutp Pyrophosphatase, EC 3.6.1.19, 3.6.1.23
   H2O + dUTP → PPi + 2 H+ + dUMP  (cytosol)
   Genes: ssd:SPSINT_0852 or sala:ESZ53_13140

25. 5,10-Methylenetetrahydrofolate:dUMP C-methyltransferase, EC 2.1.1.45
   5-10-Methylenetetrahydrofolate + dUMP → dTMP + Dihydrofolate  (cytosol)
   Genes: sxl:SXYLSMQ121_1350

26. 5'-nucleotidase (dTMP), EC 3.1.3.35, 3.1.3.5
   dTMP + H2O → Thymidine + Phosphate  (cytosol)
   Genes: nmk:CHR53_23625 or bxi:BK049_03570 or scap:AYP1020_2303 or bpum:BW16_03895 or asan:AWM72_03730 or cpip:CJF12_05395 or vpn:A21D_00711 or schr:DWB92_02280 or bih:BIP78_1623 or gpb:HDN1F_31970 or sdp:NCTC12225_02140

27. ATP:thymidine 5'-phosphotransferase, EC 2.7.1.21
   Thymidine + ATP ⇌ dTMP + ADP + H+  (cytosol)
   Genes: suh:SAMSHR1132_19420

28. Thymidylate Kinase, EC 2.7.4.12, 2.7.4.13, 2.7.4.9
   ATP + H+ + dTMP ⇌ ADP + dTDP  (cytosol)
   Genes: scap:AYP1020_2214 or sequ:Q426_00800

29. Dtdp Phosphotransferase, EC 2.7.4.6
   dTDP + ATP ⇌ TTP + ADP  (cytosol)
   Genes: sarl:SAP2_13730

30. dTTP:cytidine 5'-phosphotransferase, EC 2.7.1.48
   TTP + Cytidine ⇌ CMP + H+ + dTDP  (cytosol)
   Genes: seqo:SE1039_14380

31. dTTP:uridine 5'-phosphotransferase, EC 2.7.1.48
   Uridine + TTP ⇌ H+ + UMP + dTDP  (cytosol)
   Genes: seqo:SE1039_14380

32. Ump Kinase, EC 2.7.4.14, 2.7.4.22, 2.7.4.4
   ATP + H+ + UMP ⇌ ADP + UDP  (cytosol)
   Genes: sau:SA1101 or snl:BJD96_06915

33. ITP:uridine 5'-phosphotransferase, EC 2.7.1.48
   ITP + Uridine ⇌ H+ + IDP + UMP  (cytosol)
   Genes: seqo:SE1039_14380

34. ITP:cytidine 5'-phosphotransferase, EC 2.7.1.48
   ITP + Cytidine ⇌ CMP + H+ + IDP  (cytosol)
   Genes: seqo:SE1039_14380

35. dUTP:uridine 5'-phosphotransferase, EC 2.7.1.48
   Uridine + dUTP ⇌ H+ + UMP + dUDP  (cytosol)
   Genes: seqo:SE1039_14380

36. dGTP:uridine 5'-phosphotransferase, EC 2.7.1.48
   dGTP + Uridine ⇌ H+ + UMP + dGDP  (cytosol)
   Genes: seqo:SE1039_14380

37. GTP:uridine 5'-phosphotransferase, EC 2.7.1.48
   GTP + Uridine ⇌ GDP + H+ + UMP  (cytosol)
   Genes: seqo:SE1039_14380

38. UTP:uridine 5'-phosphotransferase, EC 2.7.1.48
   UTP + Uridine ⇌ UDP + H+ + UMP  (cytosol)
   Genes: seqo:SE1039_14380

39. dCTP:uridine 5'-phosphotransferase, EC 2.7.1.48
   Uridine + dCTP ⇌ H+ + UMP + dCDP  (cytosol)
   Genes: seqo:SE1039_14380

40. ATP:uridine 5'-phosphotransferase, EC 2.7.1.48
   ATP + Uridine ⇌ ADP + H+ + UMP  (cytosol)
   Genes: seqo:SE1039_14380

41. dATP:uridine 5'-phosphotransferase, EC 2.7.1.48
   dATP + Uridine ⇌ H+ + UMP + dADP  (cytosol)
   Genes: seqo:SE1039_14380

42. dATP:cytidine 5'-phosphotransferase, EC 2.7.1.48
   dATP + Cytidine ⇌ CMP + H+ + dADP  (cytosol)
   Genes: seqo:SE1039_14380

43. dCDP nucleotidohydrolase, EC 3.6.1.12, 3.6.1.6
   H2O + dCDP → Phosphate + 2 H+ + dCMP  (cytosol)
   Genes: acom:CEW83_07045

44. Cytidylate Kinase, EC 2.7.4.14, 2.7.4.25
   ATP + H+ + dCMP ⇌ ADP + dCDP  (cytosol)
   Genes: snl:BJD96_06915

45. 2'-Deoxycytidine diphosphate:oxidized-thioredoxin 2'-oxidoreductase, EC 1.17.4.1
   CDP + trdrd ⇌ H2O + dCDP + trdox  (cytosol)
   Genes: ssif:AL483_07940 or pzi:CWO85_01355 or scoh:BZ166_01885

46. Thioredoxin Reductase (Nadph), EC 1.6.4.5, 1.8.1.9
   trdox + NADPH + H+ ⇌ trdrd + NADP  (cytosol)
   Genes: tnr:Thena_0898 or mpro:BJP34_34250 or spet:CEP67_10775 or mthn:4412656_02447 or kyr:CVV65_01460 or sphz:E3D81_00260 or skl:C7J89_08435

47. 2'-Deoxyuridine 5'-diphosphate:oxidized-thioredoxin, EC 1.17.4.1
   UDP + trdrd ⇌ H2O + dUDP + trdox  (cytosol)
   Genes: ssif:AL483_07940 or pzi:CWO85_01355 or scoh:BZ166_01885

48. dUTP:cytidine 5'-phosphotransferase, EC 2.7.1.48
   dUTP + Cytidine ⇌ CMP + H+ + dUDP  (cytosol)
   Genes: seqo:SE1039_14380

49. dGTP:cytidine 5'-phosphotransferase, EC 2.7.1.48
   dGTP + Cytidine ⇌ CMP + H+ + dGDP  (cytosol)
   Genes: seqo:SE1039_14380

50. UTP:cytidine 5'-phosphotransferase, EC 2.7.1.48
   UTP + Cytidine ⇌ UDP + CMP + H+  (cytosol)
   Genes: seqo:SE1039_14380

51. ATP:cytidine 5'-phosphotransferase, EC 2.7.1.-, 2.7.1.213, 2.7.1.48
   ATP + Cytidine ⇌ ADP + CMP + H+  (cytosol)
   Genes: seqo:SE1039_14380

52. GTP:cytidine 5'-phosphotransferase, EC 2.7.1.-, 2.7.1.48
   GTP + Cytidine ⇌ GDP + CMP + H+  (cytosol)
   Genes: seqo:SE1039_14380

53. Cytidine Deaminase, EC 3.5.4.5
   H2O + H+ + Cytidine ⇌ NH3 + Uridine  (cytosol)
   Genes: scoh:BZ166_10535

54. 2',3'-Cyclic UMP 3'-nucleotidohydrolase, EC 3.1.4.16
   2',3'-Cyclic UMP + H2O ⇌ 3'-UMP + H+  (cytosol)
   Genes: nmk:CHR53_23625 or sfq:C7J90_03550 or bpum:BW16_03895 or asan:AWM72_03730 or ssp:SSP1761 or vpn:A21D_00711 or schr:DWB92_02280

55. 3'-nucleotidase (3'-UMP), EC 3.1.3.6
   H2O + 3'-UMP → Phosphate + Uridine  (cytosol)
   Genes: nmk:CHR53_23625 or sfq:C7J90_03550 or bpum:BW16_03895 or asan:AWM72_03730 or ssp:SSP1761 or vpn:A21D_00711 or schr:DWB92_02280

56. Cytidine-5'-Monophosphate Phosphohydrolase, EC 3.1.3.5, 3.1.3.91
   CMP + H2O → Cytidine + Phosphate  (cytosol)
   Genes: nmk:CHR53_23625 or bxi:BK049_03570 or scap:AYP1020_2303 or bpum:BW16_03895 or asan:AWM72_03730 or cpip:CJF12_05395 or vpn:A21D_00711 or schr:DWB92_02280 or bih:BIP78_1623 or sdp:NCTC12225_02140

57. 2',3'-Cyclic CMP 3'-nucleotidohydrolase, EC 3.1.4.16
   2',3'-Cyclic CMP + H2O ⇌ 3'-CMP + H+  (cytosol)
   Genes: nmk:CHR53_23625 or sfq:C7J90_03550 or bpum:BW16_03895 or asan:AWM72_03730 or ssp:SSP1761 or vpn:A21D_00711 or schr:DWB92_02280

58. 3'-nucleotidase (3'-cMP), EC 3.1.3.6
   H2O + 3'-CMP → Phosphate + Cytidine  (cytosol)
   Genes: nmk:CHR53_23625 or sfq:C7J90_03550 or bpum:BW16_03895 or asan:AWM72_03730 or ssp:SSP1761 or vpn:A21D_00711 or schr:DWB92_02280

59. ATP:UDP phosphotransferase, EC 2.7.4.6
   UDP + ATP ⇌ UTP + ADP  (cytosol)
   Genes: sarl:SAP2_13730

60. CTP synthase, EC 6.3.4.2
   H2O + ATP + L-Glutamine + UTP → ADP + Phosphate + L-Glutamate + CTP + 2 H+  (cytosol)
   Genes: scar:DWB96_04035

61. ATP:CDP phosphotransferase, EC 2.7.4.6
   CDP + ATP ⇌ ADP + CTP  (cytosol)
   Genes: sarl:SAP2_13730

62. Utp:Ammonia Ligase (Adp-Forming), EC 6.3.4.2
   ATP + NH3 + UTP → ADP + Phosphate + CTP + 2 H+  (cytosol)
   Genes: scar:DWB96_04035

63. Atp:2'-Deoxy-5-Hydroxymethylcytidine-5'-Diphosphate Phosphotransferase, EC 2.7.4.6
   2'-Deoxy-5-hydroxymethylcytidine-5'-diphosphate + ATP ⇌ 2'-Deoxy-5-hydroxymethylcytidine-5'-triphosphate + ADP  (cytosol)
   Genes: sarl:SAP2_13730

64. ODCase, EC 4.1.1.23
   Orotidylic acid + H+ → CO2 + UMP  (cytosol)
   Genes: sxl:SXYLSMQ121_1609

65. Cytidylate Kinase, EC 2.7.4.14, 2.7.4.25
   ATP + CMP + H+ ⇌ ADP + CDP  (cytosol)
   Genes: snl:BJD96_06915

66. Cytosine aminohydrolase, EC 3.5.4.1
   H2O + H+ + Cytosine → NH3 + Uracil  (cytosol)
   Genes: sfa:Sfla_2548

67. 3-Hydroxypropionate:Nadp+ Oxidoreductase, EC 1.1.1.-, 1.1.1.298
   Hydracrylic acid + NADP ⇌ 3-Oxopropanoate + NADPH + H+  (cytosol)
   Genes: dav:DESACE_04070

Genes: haxi:HAALTHF_04080n, shu:SHYC_08415, scap:AYP1020_0509, sarl:SAP2_08380, sfq:C7J90_07750, nmk:CHR53_23625, bxi:BK049_03570, scap:AYP1020_2303, bpum:BW16_03895, asan:AWM72_03730, cpip:CJF12_05395, vpn:A21D_00711, schr:DWB92_02280, bih:BIP78_1623, gpb:HDN1F_31970, sdp:NCTC12225_02140, sfq:C7J90_03550, ssp:SSP1761, tnr:Thena_0898, mpro:BJP34_34250, spet:CEP67_10775, mthn:4412656_02447, kyr:CVV65_01460, sphz:E3D81_00260, skl:C7J89_08435, sarl:SAP2_13730, acom:CEW83_07045, spet:CEP67_00695, scap:AYP1020_2214, sequ:Q426_00800, sff:FOB90_04345, sscu:CEP64_02635, sau:SA1940, sau:SA1101, snl:BJD96_06915, sarl:SAP2_12610, ssd:SPSINT_0852, sala:ESZ53_13140, ssif:AL483_07940, pzi:CWO85_01355, scoh:BZ166_01885, sxl:SXYLSMQ121_1609, sca:SCA_0819, seqo:SE1039_14380, sdo:SD1155_08190, sfa:Sfla_2548, slg:SLGD_02327, scar:DWB96_08400, scoh:BZ166_10535, suh:SAMSHR1132_19420, scar:DWB96_04035, dav:DESACE_04070, sxl:SXYLSMQ121_1350

Subsystem: Pyrimidine metabolism